Ralstonia_solanacearum_GMI1000_SEED_model (cdanielmachado/carveme_paper): D-Glutamine and D-glutamate metabolism
Organism: Ralstonia pseudosolanacearum GMI1000
4 reactions and 8 genes.
The model file names no subsystems; reactions are grouped by the subsystem or pathway that their identifiers have in BiGG, VMH, KEGG or MetaCyc, so a group may be only a fragment of its pathway.

- ATP + L-Alanine + UDP-MurNAc => ADP + Phosphate + H+ + UDP-N-acetylmuramoyl-L-alanine in the cytosol_0. UDP-N-acetylmuramate:L-alanine ligase (ADP-forming) (EC 6.3.2.8), encoded by WP_011002690.1 or RS_RS14220.
- ATP + D-Glutamate + UDP-N-acetylmuramoyl-L-alanine => ADP + Phosphate + H+ + UDP-N-acetylmuramoyl-L-alanyl-D-glutamate in the cytosol_0. UDP-N-acetylmuramoyl-L-alanine:D-glutamate ligase(ADP-forming) (EC 6.3.2.9), encoded by RS_RS14235.
- L-Glutamate <=> D-Glutamate in the cytosol_0. glutamate racemase (EC 5.1.1.3), encoded by (RS_RS09835 or WP_011001893.1) or (WP_011000104.1 or RS_RS00675).
- D-Glutamate <=> H2O + 5-Oxo-D-proline in the cytosol_0. D glutamate hydro lyase cyclizing 5 oxo D proline forming (EC 4.2.1.48), encoded by RS_RS04495.